A KEGG organism pathway
Organism: Brucella sp. BO3 (Prokaryotes > Bacteria > Alphaproteobacteria > Brucella)
Genes are placed on KEGG's reference pathway by orthology. The organism may not use every step.
Only part of this genome's gene assignments is listed here.

## Reactions
  3-Hydroxyanthranilate => Cinnavalininate. 2 3-Hydroxyanthranilate + 4 Oxygen <=> Cinnavalininate + 2 Superoxide + 2 Hydrogen peroxide + 2 H+ (R02670, EC 1.11.1.6). Catalysed by catalase: GRI33_15270.
  Indole-3-acetaldehyde => Indole-3-acetate. Indole-3-acetaldehyde + NAD+ + H2O <=> Indole-3-acetate + NADH + H+ (R02678, EC 1.2.1.3). Catalysed by aldehyde dehydrogenase (NAD+): GRI33_12475.
  (Indol-3-yl)acetamide => Indole-3-acetate. (Indol-3-yl)acetamide + H2O <=> Indole-3-acetate + Ammonia (R03096, EC 3.5.1.4). Catalysed by amidase: GRI33_11175.
  2-Oxoadipate => Glutaryl-CoA. 2-Oxoadipate + CoA + NAD+ <=> Glutaryl-CoA + CO2 + NADH + H+ (R01933, EC 1.2.1.-). Catalysed by dihydrolipoyl dehydrogenase: lpdA (GRI33_04320); 2-oxoglutarate dehydrogenase E2 component (dihydrolipoamide succinyltransferase): odhB (GRI33_09415).
  Crotonoyl-CoA => (S)-3-Hydroxybutanoyl-CoA. (S)-3-Hydroxybutanoyl-CoA <=> Crotonoyl-CoA + H2O (R03026, EC 4.2.1.17). Catalysed by enoyl-CoA hydratase: GRI33_12795.
  Acetoacetyl-CoA => Acetyl-CoA. 2 Acetyl-CoA <=> CoA + Acetoacetyl-CoA (R00238, EC 2.3.1.9). Catalysed by acetyl-CoA C-acetyltransferase: GRI33_13350, GRI33_14915.
  5-Hydroxyindoleacetaldehyde => 5-Hydroxyindoleacetate. 5-Hydroxyindoleacetaldehyde + NAD+ + H2O <=> 5-Hydroxyindoleacetate + H+ + NADH (R04903, EC 1.2.1.3). Catalysed by aldehyde dehydrogenase (NAD+): GRI33_12475.

The pathway described above: Tryptophan metabolism - Brucella sp. BO3
KEGG pathway brub00380
Class: Metabolism > Amino acid metabolism
